Pathway: Nucleotide excision repair - Achromobacter sp. HNDS-1
KEGG pathway achh03420
Organism: Achromobacter sp. HNDS-1 (Prokaryotes > Bacteria > Betaproteobacteria > Achromobacter)
Projected from a reference pathway through KEGG orthologs, so not all of it need apply to this organism.
Only part of this genome's gene assignments is listed here.
Class: Genetic Information Processing > Replication and repair

[Genes]
  ligA (ABFG95_21140): DNA ligase (NAD+) [K01972; EC 6.5.1.2]
  polA (ABFG95_22560): DNA polymerase I [K02335; EC 2.7.7.7]
  uvrA (ABFG95_14235): excinuclease ABC subunit A [K03701]
  uvrA (ABFG95_19625): excinuclease ABC subunit A [K03701]
  uvrB (ABFG95_03020): excinuclease ABC subunit B [K03702]
  uvrC (ABFG95_07170): excinuclease ABC subunit C [K03703]
  mfd (ABFG95_21075): transcription-repair coupling factor (superfamily II helicase) [K03723; EC 5.6.2.4]
